De Novo Triacylglycerol Biosynthesis TG(a-21:0/21:0/10:0) (SMP0038155, PW039059)

Organism: Homo sapiens
Category: Metabolic

Steps
1. NADH + Dihydroxyacetone phosphate + Hydrogen Ion => NAD + Glycerol 3-phosphate; catalysed by Glycerol-3-phosphate dehydrogenase [NAD(+)], cytoplasmic (GPD1)
2. Anteisoheneicosanoyl-CoA + Glycerol 3-phosphate => Coenzyme A + LPA(a-21:0/0:0); catalysed by Glycerol-3-phosphate acyltransferase 1, mitochondrial (GPAM)
3. Heneicosanoyl-CoA + LPA(a-21:0/0:0) => Coenzyme A + PA(a-21:0/21:0); catalysed by 1-acyl-sn-glycerol-3-phosphate acyltransferase alpha (AGPAT1)
4. PA(a-21:0/21:0) + Water => DG(a-21:0/21:0/0:0) + Phosphate; catalysed by Phosphatidate phosphatase LPIN1 (LPIN1)
5. DG(a-21:0/21:0/0:0) + Decanoyl-CoA => Coenzyme A + TG(a-21:0/21:0/10:0); catalysed by Diacylglycerol O-acyltransferase 1 (DGAT1)

Linked pathways
Glycolysis via Dihydroxyacetone phosphate

Proteins
Glycerol-3-phosphate acyltransferase 1, mitochondrial (GPAM, Q9HCL2); Glycerol-3-phosphate dehydrogenase [NAD(+)], cytoplasmic (GPD1, P21695); 1-acyl-sn-glycerol-3-phosphate acyltransferase alpha (AGPAT1, Q99943); Diacylglycerol O-acyltransferase 1 (DGAT1, O75907); Phosphatidate phosphatase LPIN1 (LPIN1, Q14693)

Metabolites
Anteisoheneicosanoyl-CoA; Coenzyme A; DG(a-21:0/21:0/0:0); Decanoyl-CoA; Dihydroxyacetone phosphate; Glycerol 3-phosphate; Heneicosanoyl-CoA; Hydrogen Ion; LPA(a-21:0/0:0); NAD; NADH; PA(a-21:0/21:0); Phosphate; TG(a-21:0/21:0/10:0); Water

Summary
A triglyceride (TG, triacylglycerol, TAG, or triacylglyceride) is an ester derived from glycerol and three fatty acids. Triglycerides are the main constituents of body fat in humans and other animals, as well as vegetable fat. They are also present in the blood to enable the bidirectional transference of adipose fat and blood glucose from the liver, and are a major component of human skin oils. (Wikipedia) De novo biosynthesis of triglycerides is also known as the phosphatidic acid pathway, and it is mainly associated with the liver and adipose tissue. All membrane-localized enzymes are coloured dark green in the image. First, dihydroxyacetone phosphate (or glycerone phosphate) from glycolysis is used by the cytosolic enzyme glycerol-3-phosphate dehydrogenase [NAD(+)] to synthesize sn-glycerol 3-phosphate. Second, the mitochondrial outer membrane enzyme glycerol-3-phosphate acyltransferase esterifies an acyl-group to the sn-1 position of sn-glycerol 3-phosphate to form 1-acyl-sn-glycerol 3-phosphate (lysophosphatidic acid or LPA). The next three steps are localized to the endoplasmic reticulum membrane. The enzyme 1-acyl-sn-glycerol-3-phosphate acyltransferase converts LPA into phosphatidic acid (1,2-diacyl-sn-glycerol 3-phosphate) by esterifying an acyl-group to the sn-2 position of the glycerol backbone. Next, magnesium-dependent phosphatidate phosphatase catalyzes the conversion of phosphatidic acid into diacylglycerol. Last, the enzyme diacylglycerol O-acyltransferase synthesizes triacylglycerol from diacylglycerol and a fatty acyl-CoA.

References
PMID 18238778, PMID 21873652, PMID 16214399, PMID 8944226, PMID 24549054, PMID 7772607, PMID 14702039, PMID 17974005